Path2Models BMID000000141681: D-Alanine metabolism
Organism: Thermoanaerobacterium xylanolyticum (strain ATCC 49914 / DSM 7097 / LX-11)
2 reactions and 2 genes.
The model assigns no subsystems; reactions are grouped by the KEGG pathway of their KEGG reaction, so a group may be only a fragment of its pathway. Arrows are two-way because the pipeline did not curate directions.

reaction | equation | compartment | EC | gene rule | PMID
D-alanine:D-alanine ligase (ADP-forming) | H(+) + D-alanyl-D-alanine + ADP + phosphate ⇌ 2 D-alanine zwitterion + ATP | intracellular | 6.3.2.4 | Thexy_0178 | -
alanine racemase | D-alanine zwitterion ⇌ L-alanine zwitterion | intracellular | 5.1.1.1 | Thexy_0418 | -

Genes: Thexy_0178, Thexy_0418